One subsystem of GCA_042849935.1 (dienerlab/2026_strain_course), a genome-scale metabolic model of an organism or community that the file does not name: 5 reactions and 5 genes.

- Phosphate + Uridine <-> Uracil + Ribose 1-phosphate in the cytosol. Uridine:phosphate alpha-D-ribosyltransferase (EC 2.4.2.2, 2.4.2.4), encoded by BAABZL010000001_1_1574 or BAABZL010000001_1_2415 or BAABZL010000001_1_356. KEGG R01876; MetaNetX MNXR103377.
- Phosphate + Deoxyuridine <-> Uracil + deoxyribose-1-phosphate in the cytosol. deoxyuridine:orthophosphate 2-deoxy-D-ribosyltransferase (EC 2.4.2.2, 2.4.2.4), encoded by BAABZL010000001_1_2415 or BAABZL010000001_1_3324 or BAABZL010000001_1_5288. KEGG R02484; MetaNetX MNXR97818.
- Phosphate + Cytidine <-> Cytosine + Ribose 1-phosphate in the cytosol. Cytidine:orthophosphate alpha-D-ribosyltransferase (EC 2.4.2.2, 2.4.2.4), encoded by BAABZL010000001_1_1574 or BAABZL010000001_1_2415 or BAABZL010000001_1_356. KEGG R02296; MetaNetX MNXR103376.
- Ribose 1-phosphate + 5-FU <-> Phosphate + 5-Fluorouridine in the cytosol. 5-fluorouridine:phosphate alpha-D-ribosyltransferase (EC 2.4.2.3, 2.4.2.2), encoded by BAABZL010000001_1_1574 or BAABZL010000001_1_2415 or BAABZL010000001_1_356. KEGG R08229; MetaNetX MNXR111790.
- Phosphate + N-D-Ribosylpyrimidine -> H+ + Ribose 1-phosphate + Pyrimidine in the cytosol. Pyrimidine-nucleoside:orthophosphate alpha-D-ribosyltransferase (EC 2.4.2.2, 2.4.2.4), encoded by BAABZL010000001_1_1574 or BAABZL010000001_1_2415 or BAABZL010000001_1_356. KEGG R02298; MetaNetX MNXR107431.

Subsystem: pyrimidine ribonucleosides degradation